Cardiolipin Biosynthesis CL(i-14:0/i-14:0/20:0/i-24:0) (PW531015)

Organism: Mus musculus
Category: Metabolic
Propagated by homology from PW402189

Summary
Cardiolipin (CL) is an important component of the inner mitochondrial membrane where it constitutes about 20% of the total lipid composition. It is essential for the optimal function of numerous enzymes that are involved in mitochondrial energy metabolism (Wikipedia). Cardiolipin biosynthesis occurs mainly in the mitochondria, but there also exists an alternative synthesis route for CDP-diacylglycerol that takes place in the endoplasmic reticulum. This second route may supplement this pathway. All membrane-localized enzymes are coloured dark green in the image. First, dihydroxyacetone phosphate (or glycerone phosphate) from glycolysis is used by the cytosolic enzyme glycerol-3-phosphate dehydrogenase [NAD(+)] to synthesize sn-glycerol 3-phosphate. Second, the mitochondrial outer membrane enzyme glycerol-3-phosphate acyltransferase esterifies an acyl-group to the sn-1 position of sn-glycerol 3-phosphate to form 1-acyl-sn-glycerol 3-phosphate (lysophosphatidic acid or LPA). Third, the enzyme 1-acyl-sn-glycerol-3-phosphate acyltransferase converts LPA into phosphatidic acid (PA or 1,2-diacyl-sn-glycerol 3-phosphate) by esterifying an acyl-group to the sn-2 position of the glycerol backbone. PA is then transferred to the inner mitochondrial membrane to continue cardiolipin synthesis. Fourth, magnesium-dependent phosphatidate cytidylyltransferase catalyzes the conversion of PA into CDP-diacylglycerol. Fifth, CDP-diacylglycerol--glycerol-3-phosphate 3-phosphatidyltransferase synthesizes phosphatidylglycerophosphate (PGP). Sixth, phosphatidylglycerophosphatase and protein-tyrosine phosphatase dephosphorylates PGP to form phosphatidylglycerol (PG). Last, cardiolipin synthase catalyzes the synthesis of cardiolipin by transferring a phosphatidyl group from a second CDP-diacylglycerol to PG. It requires a divalent metal cation cofactor.

Reactions among these elements
1. Dihydroxyacetone phosphate + NADH => Glycerol 3-phosphate + NAD; catalysed by Glycerol-3-phosphate dehydrogenase [NAD(+)], cytoplasmic (Gpd1)
2. Isotetradecanoyl-CoA + Glycerol 3-phosphate => Coenzyme A + LysoPA(i-14:0/0:0); catalysed by Glycerol-3-phosphate acyltransferase
3. LysoPA(i-14:0/0:0) + Isotetradecanoyl-CoA => PA(i-14:0/i-14:0) + Coenzyme A; catalysed by 1-Acyl-sn-glycerol-3-phosphate acyltransferase epsilon
4. Cytidine triphosphate + PA(i-14:0/i-14:0) => Pyrophosphate + CDP-DG(i-14:0/i-14:0); catalysed by Phosphatidate cytidylyltransferase 2
5. CDP-DG(i-14:0/i-14:0) + Glycerol 3-phosphate => PGP(i-14:0/i-14:0) + Cytidine monophosphate; catalysed by CDP-diacylglycerol--glycerol-3-phosphate 3-phosphatidyltransferase, mitochondrial

Proteins
Glycerol-3-phosphate dehydrogenase [NAD(+)], cytoplasmic (Gpd1, P13707); Glycerol-3-phosphate dehydrogenase [NAD(+)], cytoplasmic (Gpd1, Q5DTS5); 1-Acyl-sn-glycerol-3-phosphate acyltransferase epsilon (Agpat5, Q9D1E8); 1-acyl-sn-glycerol-3-phosphate acyltransferase epsilon (Agpat5, Q8CGN6); Phosphatidate cytidylyltransferase 2 (Cds2, Q99L43); Phosphatidate cytidylyltransferase 2 (Cds2, Q6NSU1); CDP-diacylglycerol--glycerol-3-phosphate 3-phosphatidyltransferase, mitochondrial (Pgs1, Q8BHF7); CDP-diacylglycerol--glycerol-3-phosphate 3-phosphatidyltransferase, mitochondrial (Pgs1, Q8R4R7); Phosphatidylglycerophosphatase and protein-tyrosine phosphatase 1 (Ptpmt1, Q66GT5); Phosphatidylglycerophosphatase and protein-tyrosine phosphatase 1 (Ptpmt1, Q9D622); Glycerol-3-phosphate acyltransferase; Cardiolipin synthase

Genes in the diagram
Gpam, Crls1

Metabolites
CDP-DG(i-14:0/i-14:0); Coenzyme A; Cytidine monophosphate; Cytidine triphosphate; Dihydroxyacetone phosphate; Glycerol 3-phosphate; Hydrogen Ion; Isotetradecanoyl-CoA; LysoPA(i-14:0/0:0); NAD; NADH; PA(i-14:0/i-14:0); PG(16:0/16:0); PGP(i-14:0/i-14:0); Phosphate; Pyrophosphate; Water